One subsystem of AGORA2 Serratia sp FGI94, a genome-scale metabolic model of Serratia sp FGI94, version 2.01: 189 reactions and 36 genes (part 2 of 2).

reaction | equation | compartment | EC | gene rule | PMID
anteisoheptadecanoyl-phosphatidate cytidylyltransferase | CTP + H+ + 1,2-dianteisoheptadecanoyl-sn-glycerol 3-phosphate (14-methyl-hexadecanoyl, anteiso-C17) => CDP-1,2-dianteisoheptadecanoylglycerol (14-methyl-hexadecanoyl, anteiso-C17) + Diphosphate | cytosol | 2.7.7.41 | Serratia_sp_FGI94__.RAST.CDS.1679 or Serratia_sp_FGI94__.RAST.CDS.3535 | -
anteisoheptadecanoyl-CDPdiacylglycerolsn-glycerol-3-phosphate 3-phosphatidyltransferase | CDP-1,2-dianteisoheptadecanoylglycerol (14-methyl-hexadecanoyl, anteiso-C17) + Glycerol 3-phosphate => CMP + H+ + Phosphatidylglycerophosphate (14-methyl-hexadecanoyl, anteiso-C17) | cytosol | 2.7.8.5 | Serratia_sp_FGI94__.RAST.CDS.1677 or Serratia_sp_FGI94__.RAST.CDS.1745 | -
anteisoheptadecanoyl-Phosphatidylglycerophosphate phosphohydrolase | H2O + Phosphatidylglycerophosphate (14-methyl-hexadecanoyl, anteiso-C17) => Phosphatidylglycerol (14-methyl-hexadecanoyl, anteiso-C17) + phosphate | cytosol | 3.1.3.27 | Serratia_sp_FGI94__.RAST.CDS.964 or Serratia_sp_FGI94__.RAST.CDS.2389 | -
anteisoheptadecanoyl-CDPdiacylglycerol-serine O-phosphatidyltransferase | CDP-1,2-dianteisoheptadecanoylglycerol (14-methyl-hexadecanoyl, anteiso-C17) + L-serine => CMP + H+ + Phosphatidylserine (14-methyl-hexadecanoyl, anteiso-C17) | cytosol | 2.7.8.8 | Serratia_sp_FGI94__.RAST.CDS.3502 | -
anteisoheptadecanoyl-phosphatidylserine decarboxylase | H+ + Phosphatidylserine (14-methyl-hexadecanoyl, anteiso-C17) => CO2 + Phosphatidylethanolamine (14-methyl-hexadecanoyl, anteiso-C17) | cytosol | 4.1.1.65 | Serratia_sp_FGI94__.RAST.CDS.304 | -
isotetradecanoyl-glycerol-3-phosphate O-acyltransferase | Glycerol 3-phosphate + H+ + fa1coa,Iso-C14:0 CoA Isotetradecanoyl-CoA => 1-isotetradecanoyl-sn-glycerol 3-phosphate (12-methyl-tridecanoyl, iso-C14) + CoA | cytosol | 2.3.1.15 | Serratia_sp_FGI94__.RAST.CDS.4222 or (Serratia_sp_FGI94__.RAST.CDS.1797 and Serratia_sp_FGI94__.RAST.CDS.4042) | -
isotetradecanoyl-1-acylglycerol-3-phosphate O-acyltransferase | 1-isotetradecanoyl-sn-glycerol 3-phosphate (12-methyl-tridecanoyl, iso-C14) + fa1coa,Iso-C14:0 CoA Isotetradecanoyl-CoA => CoA + H+ + 1,2-diisotetradecanoyl-sn-glycerol 3-phosphate (12-methyl-tridecanoyl, iso-C14) | cytosol | 2.3.1.51 | Serratia_sp_FGI94__.RAST.CDS.1678 or Serratia_sp_FGI94__.RAST.CDS.4011 | -
isotetradecanoyl-phosphatidate cytidylyltransferase | CTP + H+ + 1,2-diisotetradecanoyl-sn-glycerol 3-phosphate (12-methyl-tridecanoyl, iso-C14) => CDP-1,2-diisotetradecanoylglycerol (12-methyl-tridecanoyl, iso-C14) + Diphosphate | cytosol | 2.7.7.41 | Serratia_sp_FGI94__.RAST.CDS.3535 or Serratia_sp_FGI94__.RAST.CDS.1679 | -
isotetradecanoyl-CDPdiacylglycerolsn-glycerol-3-phosphate 3-phosphatidyltransferase | CDP-1,2-diisotetradecanoylglycerol (12-methyl-tridecanoyl, iso-C14) + Glycerol 3-phosphate => CMP + H+ + Phosphatidylglycerophosphate (12-methyltridecanoyl, iso-C14) | cytosol | 2.7.8.5 | Serratia_sp_FGI94__.RAST.CDS.1745 or Serratia_sp_FGI94__.RAST.CDS.1677 | -
isotetradecanoyl-Phosphatidylglycerophosphate phosphohydrolase | H2O + Phosphatidylglycerophosphate (12-methyltridecanoyl, iso-C14) => Phosphatidylglycerol (12-methyltridecanoyl, iso-C14) + phosphate | cytosol | 3.1.3.27 | Serratia_sp_FGI94__.RAST.CDS.964 or Serratia_sp_FGI94__.RAST.CDS.2389 | -
isotetradecanoyl-CDPdiacylglycerol-serine O-phosphatidyltransferase | CDP-1,2-diisotetradecanoylglycerol (12-methyl-tridecanoyl, iso-C14) + L-serine => CMP + H+ + Phosphatidylserine (12-methyl-tridecanoyl, iso-C14) | cytosol | 2.7.8.8 | Serratia_sp_FGI94__.RAST.CDS.3502 | -
isotetradecanoyl-phosphatidylserine decarboxylase | H+ + Phosphatidylserine (12-methyl-tridecanoyl, iso-C14) => CO2 + Phosphatidylethanolamine (12-methyl-tridecanoyl, iso-C14) | cytosol | 4.1.1.65 | Serratia_sp_FGI94__.RAST.CDS.304 | -
isopentadecanoyl-glycerol-3-phosphate O-acyltransferase | Glycerol 3-phosphate + H+ + fa3coa,Iso-C15:0 CoA Isopentadecanoyl-CoA => 1-isopentadecanoyl-sn-glycerol 3-phosphate (13-methyl-tetradecanoyl, iso-C15) + CoA | cytosol | 2.3.1.15 | Serratia_sp_FGI94__.RAST.CDS.4222 or (Serratia_sp_FGI94__.RAST.CDS.1797 and Serratia_sp_FGI94__.RAST.CDS.4042) | -
isopentadecanoyl-1-acylglycerol-3-phosphate O-acyltransferase | 1-isopentadecanoyl-sn-glycerol 3-phosphate (13-methyl-tetradecanoyl, iso-C15) + fa3coa,Iso-C15:0 CoA Isopentadecanoyl-CoA => CoA + H+ + 1,2-diisopentadecanoyl-sn-glycerol 3-phosphate (13-methyl-tetradecanoyl, iso-C15) | cytosol | 2.3.1.51 | Serratia_sp_FGI94__.RAST.CDS.1678 or Serratia_sp_FGI94__.RAST.CDS.4011 | -
isopentadecanoyl-phosphatidate cytidylyltransferase | CTP + H+ + 1,2-diisopentadecanoyl-sn-glycerol 3-phosphate (13-methyl-tetradecanoyl, iso-C15) => CDP-1,2-diisopentadecanoylglycerol (13-methyl-tetradecanoyl, iso-C15) + Diphosphate | cytosol | 2.7.7.41 | Serratia_sp_FGI94__.RAST.CDS.1679 or Serratia_sp_FGI94__.RAST.CDS.3535 | -
isopentadecanoyl-CDPdiacylglycerolsn-glycerol-3-phosphate 3-phosphatidyltransferase | CDP-1,2-diisopentadecanoylglycerol (13-methyl-tetradecanoyl, iso-C15) + Glycerol 3-phosphate => CMP + H+ + Phosphatidylglycerophosphate (13-methyltetradecanoyl, iso-C15) | cytosol | 2.7.8.5 | Serratia_sp_FGI94__.RAST.CDS.1745 or Serratia_sp_FGI94__.RAST.CDS.1677 | -
isopentadecanoyl-Phosphatidylglycerophosphate phosphohydrolase | H2O + Phosphatidylglycerophosphate (13-methyltetradecanoyl, iso-C15) => Phosphatidylglycerol (13-methyltetradecanoyl, iso-C15) + phosphate | cytosol | 3.1.3.27 | Serratia_sp_FGI94__.RAST.CDS.964 or Serratia_sp_FGI94__.RAST.CDS.2389 | -
isopentadecanoyl-CDPdiacylglycerol-serine O-phosphatidyltransferase | CDP-1,2-diisopentadecanoylglycerol (13-methyl-tetradecanoyl, iso-C15) + L-serine => CMP + H+ + Phosphatidylserine (13-methyl-tetradecanoyl, iso-C15) | cytosol | 2.7.8.8 | Serratia_sp_FGI94__.RAST.CDS.3502 | -
isopentadecanoyl-phosphatidylserine decarboxylase | H+ + Phosphatidylserine (13-methyl-tetradecanoyl, iso-C15) => CO2 + Phosphatidylethanolamine (13-methyl-tetradecanoyl, iso-C15) | cytosol | 4.1.1.65 | Serratia_sp_FGI94__.RAST.CDS.304 | -
isohexadecanoyl-glycerol-3-phosphate O-acyltransferase | Glycerol 3-phosphate + H+ + fa6coa,Iso-C16:0 CoA Isohexadecanoyl-CoA => 1-isohexadecanoyl-sn-glycerol 3-phosphate (14-methyl-pentadecanoyl, iso-C16) + CoA | cytosol | 2.3.1.15 | Serratia_sp_FGI94__.RAST.CDS.4222 or (Serratia_sp_FGI94__.RAST.CDS.4042 and Serratia_sp_FGI94__.RAST.CDS.1797) | -
isohexadecanoyl-1-acylglycerol-3-phosphate O-acyltransferase | 1-isohexadecanoyl-sn-glycerol 3-phosphate (14-methyl-pentadecanoyl, iso-C16) + fa6coa,Iso-C16:0 CoA Isohexadecanoyl-CoA => CoA + H+ + 1,2-diisohexadecanoyl-sn-glycerol 3-phosphate (14-methyl-pentadecanoyl, iso-C16) | cytosol | 2.3.1.51 | Serratia_sp_FGI94__.RAST.CDS.4011 or Serratia_sp_FGI94__.RAST.CDS.1678 | -
isohexadecanoyl-phosphatidate cytidylyltransferase | CTP + H+ + 1,2-diisohexadecanoyl-sn-glycerol 3-phosphate (14-methyl-pentadecanoyl, iso-C16) => CDP-1,2-diisohexadecanoylglycerol (14-methyl-pentadecanoyl, iso-C16) + Diphosphate | cytosol | 2.7.7.41 | Serratia_sp_FGI94__.RAST.CDS.1679 or Serratia_sp_FGI94__.RAST.CDS.3535 | -
isohexadecanoyl-CDPdiacylglycerolsn-glycerol-3-phosphate 3-phosphatidyltransferase | CDP-1,2-diisohexadecanoylglycerol (14-methyl-pentadecanoyl, iso-C16) + Glycerol 3-phosphate => CMP + H+ + Phosphatidylglycerophosphate (14-methylpentadecanoyl, iso-C16) | cytosol | 2.7.8.5 | Serratia_sp_FGI94__.RAST.CDS.1745 or Serratia_sp_FGI94__.RAST.CDS.1677 | -
isohexadecanoyl-Phosphatidylglycerophosphate phosphohydrolase | H2O + Phosphatidylglycerophosphate (14-methylpentadecanoyl, iso-C16) => Phosphatidylglycerol (14-methylpentadecanoyl, iso-C16) + phosphate | cytosol | 3.1.3.27 | Serratia_sp_FGI94__.RAST.CDS.964 or Serratia_sp_FGI94__.RAST.CDS.2389 | -
isohexadecanoyl-CDPdiacylglycerol-serine O-phosphatidyltransferase | CDP-1,2-diisohexadecanoylglycerol (14-methyl-pentadecanoyl, iso-C16) + L-serine => CMP + H+ + Phosphatidylserine (14-methyl-pentadecanoyl, iso-C16) | cytosol | 2.7.8.8 | Serratia_sp_FGI94__.RAST.CDS.3502 | -
isohexadecanoyl-phosphatidylserine decarboxylase | H+ + Phosphatidylserine (14-methyl-pentadecanoyl, iso-C16) => CO2 + Phosphatidylethanolamine (14-methyl-pentadecanoyl, iso-C16) | cytosol | 4.1.1.65 | Serratia_sp_FGI94__.RAST.CDS.304 | -
isoheptadecanoyl-glycerol-3-phosphate O-acyltransferase | Glycerol 3-phosphate + fa11coa, Iso-C17:0 CoA Isoheptadecanoyl-CoA => 1-isoheptadecanoyl-sn-glycerol 3-phosphate (15-methyl-hexadecanoyl, iso-C17) + CoA | cytosol | 2.3.1.15 | Serratia_sp_FGI94__.RAST.CDS.4222 or (Serratia_sp_FGI94__.RAST.CDS.4042 and Serratia_sp_FGI94__.RAST.CDS.1797) | -
isoheptadecanoyl-1-acylglycerol-3-phosphate O-acyltransferase | 1-isoheptadecanoyl-sn-glycerol 3-phosphate (15-methyl-hexadecanoyl, iso-C17) + fa11coa, Iso-C17:0 CoA Isoheptadecanoyl-CoA => CoA + 1,2-diisoheptadecanoyl-sn-glycerol 3-phosphate (15-methyl-hexadecanoyl, iso-C17) | cytosol | 2.3.1.51 | Serratia_sp_FGI94__.RAST.CDS.4011 or Serratia_sp_FGI94__.RAST.CDS.1678 | -
isoheptadecanoyl-phosphatidate cytidylyltransferase | CTP + H+ + 1,2-diisoheptadecanoyl-sn-glycerol 3-phosphate (15-methyl-hexadecanoyl, iso-C17) => CDP-1,2-diisoheptadecanoylglycerol (15-methyl-hexadecanoyl, iso-C17) + Diphosphate | cytosol | 2.7.7.41 | Serratia_sp_FGI94__.RAST.CDS.1679 or Serratia_sp_FGI94__.RAST.CDS.3535 | -
isoheptadecanoyl-CDPdiacylglycerolsn-glycerol-3-phosphate 3-phosphatidyltransferase | CDP-1,2-diisoheptadecanoylglycerol (15-methyl-hexadecanoyl, iso-C17) + Glycerol 3-phosphate => CMP + H+ + Phosphatidylglycerophosphate (15-methyl-hexadecanoyl, iso-C17) | cytosol | 2.7.8.5 | Serratia_sp_FGI94__.RAST.CDS.1745 or Serratia_sp_FGI94__.RAST.CDS.1677 | -
isoheptadecanoyl-Phosphatidylglycerophosphate phosphohydrolase | H2O + Phosphatidylglycerophosphate (15-methyl-hexadecanoyl, iso-C17) => Phosphatidylglycerol (15-methyl-hexadecanoyl, iso-C17) + phosphate | cytosol | 3.1.3.27 | Serratia_sp_FGI94__.RAST.CDS.964 or Serratia_sp_FGI94__.RAST.CDS.2389 | -
isoheptadecanoyl-CDPdiacylglycerol-serine O-phosphatidyltransferase | CDP-1,2-diisoheptadecanoylglycerol (15-methyl-hexadecanoyl, iso-C17) + L-serine => CMP + H+ + Phosphatidylserine (15-methyl-hexadecanoyl, iso-C17) | cytosol | 2.7.8.8 | Serratia_sp_FGI94__.RAST.CDS.3502 | -
isoheptadecanoyl-phosphatidylserine decarboxylase | H+ + Phosphatidylserine (15-methyl-hexadecanoyl, iso-C17) => CO2 + Phosphatidylethanolamine (15-methyl-hexadecanoyl, iso-C17) | cytosol | 4.1.1.65 | Serratia_sp_FGI94__.RAST.CDS.304 | -
Glycerol-3-Phosphate Dehydrogenase (NAD) | Glycerol 3-phosphate + NAD+ <=> Dihydroxyacetone phosphate + H+ + NADH | cytosol | 1.1.1.94 | Serratia_sp_FGI94__.RAST.CDS.4498 | -
Alkaline Phosphatase | Dihydroxyacetone phosphate + H2O => glycerone + phosphate | cytosol | 3.1.3.1 | Serratia_sp_FGI94__.RAST.CDS.2246 or Serratia_sp_FGI94__.RAST.CDS.3468 or Serratia_sp_FGI94__.RAST.CDS.1893 or Serratia_sp_FGI94__.RAST.CDS.2171 or Serratia_sp_FGI94__.RAST.CDS.1857 or Serratia_sp_FGI94__.RAST.CDS.2172 | -
dihydroxyacetone kinase | ATP + glycerone => ADP + Dihydroxyacetone phosphate + H+ | cytosol | 2.7.1.29 | Serratia_sp_FGI94__.RAST.CDS.3259 or Serratia_sp_FGI94__.RAST.CDS.3260 | -
glycerol-3-phosphate dehydrogenase (NADP) | Glycerol 3-phosphate + NADP+ => Dihydroxyacetone phosphate + H+ + NADPH | cytosol | 1.1.1.94 | Serratia_sp_FGI94__.RAST.CDS.4498 | -
glycerol-3-phosphate dehydrogenase (ubiquinone-8) | Glycerol 3-phosphate + Ubiquinone-8 => Dihydroxyacetone phosphate + Ubiquinol-8 | cytosol | 1.1.99.5 | Serratia_sp_FGI94__.RAST.CDS.4376 or (Serratia_sp_FGI94__.RAST.CDS.165 and Serratia_sp_FGI94__.RAST.CDS.164) | -
glycerol-3-phosphate dehydrogenase (menaquinone-8) | Glycerol 3-phosphate + Menaquinone 8 => Dihydroxyacetone phosphate + Menaquinol 8 | cytosol | 1.1.99.5 | Serratia_sp_FGI94__.RAST.CDS.4376 or (Serratia_sp_FGI94__.RAST.CDS.164 and Serratia_sp_FGI94__.RAST.CDS.165) | -
glycerol-3-phosphate dehydrogenase (demethylmenaquinone-8) | 2-Demethylmenaquinone 8 + Glycerol 3-phosphate => 2-Demethylmenaquinol 8 + Dihydroxyacetone phosphate | cytosol | 1.1.99.5 | Serratia_sp_FGI94__.RAST.CDS.4376 or (Serratia_sp_FGI94__.RAST.CDS.165 and Serratia_sp_FGI94__.RAST.CDS.164) | -
glycerol 3 phosphate dehydrogenase FAD irreversible | FAD + Glycerol 3-phosphate => Dihydroxyacetone phosphate + FADH2 | cytosol | - | Serratia_sp_FGI94__.RAST.CDS.165 or Serratia_sp_FGI94__.RAST.CDS.4376 or Serratia_sp_FGI94__.RAST.CDS.164 | -
Phosphatidylserine syntase (n-C14:0) | CDP-1,2-ditetradecanoylglycerol + L-serine => CMP + H+ + phosphatidylserine (ditetradecanoyl, n-C14:0) | cytosol | 2.7.8.8 | Serratia_sp_FGI94__.RAST.CDS.3502 | -
Phosphatidylserine decarboxylase (n-C14:0) | H+ + phosphatidylserine (ditetradecanoyl, n-C14:0) => CO2 + phosphatidylethanolamine (ditetradecanoyl, n-C14:0) | cytosol | 4.1.1.65 | Serratia_sp_FGI94__.RAST.CDS.304 | -
diacylglycerol kinase (n-C12:0) | 1,2-Diacyl-sn-glycerol (didodecanoyl, n-C12:0) + ATP => ADP + H+ + 1,2-didodecanoyl-sn-glycerol 3-phosphate | cytosol | 2.7.1.107 | Serratia_sp_FGI94__.RAST.CDS.4221 | -
diacylglycerol kinase (n-C14:0) | 1,2-Diacyl-sn-glycerol (ditetradecanoyl, n-C14:0) + ATP => ADP + H+ + 1,2-ditetradecanoyl-sn-glycerol 3-phosphate | cytosol | 2.7.1.107 | Serratia_sp_FGI94__.RAST.CDS.4221 | -
diacylglycerol kinase (n-C14:1) | 1,2-Diacyl-sn-glycerol (ditetradec-7-enoyl, n-C14:1) + ATP => ADP + H+ + 1,2-ditetradec-7-enoyl-sn-glycerol 3-phosphate | cytosol | 2.7.1.107 | Serratia_sp_FGI94__.RAST.CDS.4221 | -
diacylglycerol kinase (n-C16:0) | 1,2-Diacyl-sn-glycerol (dihexadecanoyl, n-C16:0) + ATP => ADP + H+ + 1,2-dihexadecanoyl-sn-glycerol 3-phosphate | cytosol | 2.7.1.107 | Serratia_sp_FGI94__.RAST.CDS.4221 | -
diacylglycerol kinase (n-C16:1) | 1,2-Diacyl-sn-glycerol (dihexadec-9-enoyl, n-C16:1) + ATP => ADP + H+ + 1,2-dihexadec-9-enoyl-sn-glycerol 3-phosphate | cytosol | 2.7.1.107 | Serratia_sp_FGI94__.RAST.CDS.4221 | -
diacylglycerol kinase (n-C18:0) | 1,2-Diacyl-sn-glycerol (dioctadecanoyl, n-C18:0) + ATP => ADP + H+ + 1,2-dioctadecanoyl-sn-glycerol 3-phosphate | cytosol | 2.7.1.107 | Serratia_sp_FGI94__.RAST.CDS.4221 | -
diacylglycerol kinase (n-C18:1) | 1,2-Diacyl-sn-glycerol (dioctadec-11-enoyl, n-C18:1) + ATP => ADP + H+ + 1,2-dioctadec-11-enoyl-sn-glycerol 3-phosphate | cytosol | 2.7.1.107 | Serratia_sp_FGI94__.RAST.CDS.4221 | -
Glycerophosphodiester Phosphodiesterase (Glycerophosphocholine) | sn-Glycero-3-phosphocholine + H2O => Choline + Glycerol 3-phosphate + H+ | cytosol | 3.1.4.2, 3.1.4.46 | (Serratia_sp_FGI94__.RAST.CDS.196 or Serratia_sp_FGI94__.RAST.CDS.881) or Serratia_sp_FGI94__.RAST.CDS.162 | -
anteisoheptadecanoyl-Diacylglycerol kinase | 1,2-Dianteisoheptadecanoyl-sn-glycerol + ATP => ADP + H+ + 1,2-dianteisoheptadecanoyl-sn-glycerol 3-phosphate (14-methyl-hexadecanoyl, anteiso-C17) | cytosol | 2.7.1.107 | Serratia_sp_FGI94__.RAST.CDS.4221 | -
anteisopentadecanoyl-Diacylglycerol kinase | 1,2-Dianteisopentadecanoyl-sn-glycerol + ATP => ADP + H+ + 1,2-dianteisopentadecanoyl-sn-glycerol 3-phosphate (12-methyl-tetradecanoyl, anteiso-C15) | cytosol | 2.7.1.107 | Serratia_sp_FGI94__.RAST.CDS.4221 | -
isoheptadecanoyl-Diacylglycerol kinase | 1,2-Diisoheptadecanoyl-sn-glycerol + ATP => ADP + H+ + 1,2-diisoheptadecanoyl-sn-glycerol 3-phosphate (15-methyl-hexadecanoyl, iso-C17) | cytosol | 2.7.1.107 | Serratia_sp_FGI94__.RAST.CDS.4221 | -
isohexadecanoyl-Diacylglycerol kinase | 1,2-Diisohexadecanoyl-sn-glycerol + ATP => ADP + H+ + 1,2-diisohexadecanoyl-sn-glycerol 3-phosphate (14-methyl-pentadecanoyl, iso-C16) | cytosol | 2.7.1.107 | Serratia_sp_FGI94__.RAST.CDS.4221 | -
isopentadecanoyl-Diacylglycerol kinase | 1,2-Diisopentadecanoyl-sn-glycerol + ATP => ADP + H+ + 1,2-diisopentadecanoyl-sn-glycerol 3-phosphate (13-methyl-tetradecanoyl, iso-C15) | cytosol | 2.7.1.107 | Serratia_sp_FGI94__.RAST.CDS.4221 | -
isotetradecanoyl-Diacylglycerol kinase | 1,2-Diisotetradecanoyl-sn-glycerol + ATP => ADP + H+ + 1,2-diisotetradecanoyl-sn-glycerol 3-phosphate (12-methyl-tridecanoyl, iso-C14) | cytosol | 2.7.1.107 | Serratia_sp_FGI94__.RAST.CDS.4221 | -
Lysophospholipase L1 (2-acylglycerophosphoethanolamine, n-C12:0) | 1-Acyl-sn-glycero-3-phosphoethanolamine (n-C12:0) + H2O => laurate + sn-Glycero-3-phosphoethanolamine + H+ | cytosol | 3.1.1.5 | Serratia_sp_FGI94__.RAST.CDS.160 | -
Glycerophosphodiester phosphodiesterase (Glycerophosphoethanolamine) | sn-Glycero-3-phosphoethanolamine + H2O => Ethanolamine + Glycerol 3-phosphate + H+ | cytosol | 3.1.4.46 | (Serratia_sp_FGI94__.RAST.CDS.881 or Serratia_sp_FGI94__.RAST.CDS.196) or Serratia_sp_FGI94__.RAST.CDS.162 | -
Lysophospholipase L1 (2-acylglycerophosphoethanolamine, n-C14:0) | 1-Acyl-sn-glycero-3-phosphoethanolamine (n-C14:0) + H2O => sn-Glycero-3-phosphoethanolamine + H+ + tetradecanoate (n-C14:0) | cytosol | 3.1.1.5 | Serratia_sp_FGI94__.RAST.CDS.160 | -
Lysophospholipase L1 (2-acylglycerophosphoethanolamine, n-C14:1) | 1-Acyl-sn-glycero-3-phosphoethanolamine (n-C14:1) + H2O => sn-Glycero-3-phosphoethanolamine + H+ + tetradecenoate (n-C14:1) | cytosol | 3.1.1.5 | Serratia_sp_FGI94__.RAST.CDS.160 | -
Lysophospholipase L1 (2-acylglycerophosphoethanolamine, n-C16:0) | 1-Acyl-sn-glycero-3-phosphoethanolamine (n-C16:0) + H2O => sn-Glycero-3-phosphoethanolamine + H+ + Hexadecanoate (n-C16:0) | cytosol | 3.1.1.5 | Serratia_sp_FGI94__.RAST.CDS.160 | -
Lysophospholipase L1 (2-acylglycerophosphoethanolamine, n-C16:1) | 1-Acyl-sn-glycero-3-phosphoethanolamine (n-C16:1) + H2O => sn-Glycero-3-phosphoethanolamine + H+ + Hexadecenoate (n-C16:1) | cytosol | 3.1.1.5 | Serratia_sp_FGI94__.RAST.CDS.160 | -
Lysophospholipase L1 (2-acylglycerophosphoethanolamine, n-C18:0) | 1-Acyl-sn-glycero-3-phosphoethanolamine (n-C18:0) + H2O => sn-Glycero-3-phosphoethanolamine + H+ + octadecanoate (n-C18:0) | cytosol | 3.1.1.5 | Serratia_sp_FGI94__.RAST.CDS.160 | -
Lysophospholipase L1 (2-acylglycerophosphoethanolamine, n-C18:1) | 1-Acyl-sn-glycero-3-phosphoethanolamine (n-C18:1) + H2O => sn-Glycero-3-phosphoethanolamine + H+ + octadecenoate (n-C18:1) | cytosol | 3.1.1.5 | Serratia_sp_FGI94__.RAST.CDS.160 | -
Lysophospholipase L1 (2-acylglycerophosphoglycerol, n-C12:0) | 1-Acyl-sn-glycero-3-phosphoglycerol (n-C12:0) + H2O => laurate + Glycerophosphoglycerol + H+ | cytosol | 3.1.1.5 | Serratia_sp_FGI94__.RAST.CDS.160 | -
Glycerophosphodiester phosphodiesterase (Glycerophosphoglycerol) | Glycerophosphoglycerol + H2O => Glycerol 3-phosphate + Glycerol + H+ | cytosol | 3.1.4.46 | (Serratia_sp_FGI94__.RAST.CDS.881 or Serratia_sp_FGI94__.RAST.CDS.196) or Serratia_sp_FGI94__.RAST.CDS.162 | -
Lysophospholipase L1 (2-acylglycerophosphoglycerol, n-C14:0) | 1-Acyl-sn-glycero-3-phosphoglycerol (n-C14:0) + H2O => Glycerophosphoglycerol + H+ + tetradecanoate (n-C14:0) | cytosol | 3.1.1.5 | Serratia_sp_FGI94__.RAST.CDS.160 | -
Lysophospholipase L1 (2-acylglycerophosphoglycerol, n-C14:1) | 1-Acyl-sn-glycero-3-phosphoglycerol (n-C14:1) + H2O => Glycerophosphoglycerol + H+ + tetradecenoate (n-C14:1) | cytosol | 3.1.1.5 | Serratia_sp_FGI94__.RAST.CDS.160 | -
Lysophospholipase L1 (2-acylglycerophosphoglycerol, n-C16:0) | 1-Acyl-sn-glycero-3-phosphoglycerol (n-C16:0) + H2O => Glycerophosphoglycerol + H+ + Hexadecanoate (n-C16:0) | cytosol | 3.1.1.5 | Serratia_sp_FGI94__.RAST.CDS.160 | -
Lysophospholipase L1 (2-acylglycerophosphoglycerol, n-C16:1) | 1-Acyl-sn-glycero-3-phosphoglycerol (n-C16:1) + H2O => Glycerophosphoglycerol + H+ + Hexadecenoate (n-C16:1) | cytosol | 3.1.1.5 | Serratia_sp_FGI94__.RAST.CDS.160 | -
Lysophospholipase L1 (2-acylglycerophosphoglycerol, n-C18:0) | 1-Acyl-sn-glycero-3-phosphoglycerol (n-C18:0) + H2O => Glycerophosphoglycerol + H+ + octadecanoate (n-C18:0) | cytosol | 3.1.1.5 | Serratia_sp_FGI94__.RAST.CDS.160 | -
Lysophospholipase L1 (2-acylglycerophosphoglycerol, n-C18:1) | 1-Acyl-sn-glycero-3-phosphoglycerol (n-C18:1) + H2O => Glycerophosphoglycerol + H+ + octadecenoate (n-C18:1) | cytosol | 3.1.1.5 | Serratia_sp_FGI94__.RAST.CDS.160 | -
Lysophospholipase L2 (2-acylglycerophosphotidate, n-C12:0) | 2-dodecanoyl-sn-glycerol 3-phosphate + H2O => laurate + Glycerol 3-phosphate + 2 H+ | cytosol | 3.1.1.5 | Serratia_sp_FGI94__.RAST.CDS.160 | -
Lysophospholipase L2 (2-acylglycerophosphotidate, n-C14:0) | 2-tetradecanoyl-sn-glycerol 3-phosphate + H2O => Glycerol 3-phosphate + 2 H+ + tetradecanoate (n-C14:0) | cytosol | 3.1.1.5 | Serratia_sp_FGI94__.RAST.CDS.160 | -
Lysophospholipase L2 (2-acylglycerophosphotidate, n-C14:1) | 2-tetradec-7-enoyl-sn-glycerol 3-phosphate + H2O => Glycerol 3-phosphate + 2 H+ + tetradecenoate (n-C14:1) | cytosol | 3.1.1.5 | Serratia_sp_FGI94__.RAST.CDS.160 | -
Lysophospholipase L2 (2-acylglycerophosphotidate, n-C16:0) | 2-hexadecanoyl-sn-glycerol 3-phosphate + H2O => Glycerol 3-phosphate + 2 H+ + Hexadecanoate (n-C16:0) | cytosol | 3.1.1.5 | Serratia_sp_FGI94__.RAST.CDS.160 | -
Lysophospholipase L2 (2-acylglycerophosphotidate, n-C16:1) | 2-hexadec-9-enoyl-sn-glycerol 3-phosphate + H2O => Glycerol 3-phosphate + 2 H+ + Hexadecenoate (n-C16:1) | cytosol | 3.1.1.5 | Serratia_sp_FGI94__.RAST.CDS.160 | -
Lysophospholipase L2 (2-acylglycerophosphotidate, n-C18:0) | 2-octadecanoyl-sn-glycerol 3-phosphate + H2O => Glycerol 3-phosphate + 2 H+ + octadecanoate (n-C18:0) | cytosol | 3.1.1.5 | Serratia_sp_FGI94__.RAST.CDS.160 | -
Lysophospholipase L2 (2-acylglycerophosphotidate, n-C18:1) | 2-octadec-11-enoyl-sn-glycerol 3-phosphate + H2O => Glycerol 3-phosphate + 2 H+ + octadecenoate (n-C18:1) | cytosol | 3.1.1.5 | Serratia_sp_FGI94__.RAST.CDS.160 | -
Lysophospholipase L2 (2-acylglycerophosphoethanolamine, n-C12:0) | 2-Acyl-sn-glycero-3-phosphoethanolamine (n-C12:0) + H2O => laurate + sn-Glycero-3-phosphoethanolamine + H+ | cytosol | 3.1.1.5 | Serratia_sp_FGI94__.RAST.CDS.160 | -
Lysophospholipase L2 (2-acylglycerophosphoethanolamine, n-C14:0) | 2-Acyl-sn-glycero-3-phosphoethanolamine (n-C14:0) + H2O => sn-Glycero-3-phosphoethanolamine + H+ + tetradecanoate (n-C14:0) | cytosol | 3.1.1.5 | Serratia_sp_FGI94__.RAST.CDS.160 | -
Lysophospholipase L2 (2-acylglycerophosphoethanolamine, n-C14:1) | 2-Acyl-sn-glycero-3-phosphoethanolamine (n-C14:1) + H2O => sn-Glycero-3-phosphoethanolamine + H+ + tetradecenoate (n-C14:1) | cytosol | 3.1.1.5 | Serratia_sp_FGI94__.RAST.CDS.160 | -
Lysophospholipase L2 (2-acylglycerophosphoethanolamine, n-C16:0) | 2-Acyl-sn-glycero-3-phosphoethanolamine (n-C16:0) + H2O => sn-Glycero-3-phosphoethanolamine + H+ + Hexadecanoate (n-C16:0) | cytosol | 3.1.1.5 | Serratia_sp_FGI94__.RAST.CDS.160 | -
Lysophospholipase L2 (2-acylglycerophosphoethanolamine, n-C16:1) | 2-Acyl-sn-glycero-3-phosphoethanolamine (n-C16:1) + H2O => sn-Glycero-3-phosphoethanolamine + H+ + Hexadecenoate (n-C16:1) | cytosol | 3.1.1.5 | Serratia_sp_FGI94__.RAST.CDS.160 | -
Lysophospholipase L2 (2-acylglycerophosphoethanolamine, n-C18:0) | 2-Acyl-sn-glycero-3-phosphoethanolamine (n-C18:0) + H2O => sn-Glycero-3-phosphoethanolamine + H+ + octadecanoate (n-C18:0) | cytosol | 3.1.1.5 | Serratia_sp_FGI94__.RAST.CDS.160 | -
Lysophospholipase L2 (2-acylglycerophosphoethanolamine, n-C18:1) | 2-Acyl-sn-glycero-3-phosphoethanolamine (n-C18:1) + H2O => sn-Glycero-3-phosphoethanolamine + H+ + octadecenoate (n-C18:1) | cytosol | 3.1.1.5 | Serratia_sp_FGI94__.RAST.CDS.160 | -
Lysophospholipase L2 (2-acylglycerophosphoglycerol, n-C12:0) | 2-Acyl-sn-glycero-3-phosphoglycerol (n-C12:0) + H2O => laurate + Glycerophosphoglycerol + H+ | cytosol | 3.1.1.5 | Serratia_sp_FGI94__.RAST.CDS.160 | -
Lysophospholipase L2 (2-acylglycerophosphoglycerol, n-C14:0) | 2-Acyl-sn-glycero-3-phosphoglycerol (n-C14:0) + H2O => Glycerophosphoglycerol + H+ + tetradecanoate (n-C14:0) | cytosol | 3.1.1.5 | Serratia_sp_FGI94__.RAST.CDS.160 | -
Lysophospholipase L2 (2-acylglycerophosphoglycerol, n-C14:1) | 2-Acyl-sn-glycero-3-phosphoglycerol (n-C14:1) + H2O => Glycerophosphoglycerol + H+ + tetradecenoate (n-C14:1) | cytosol | 3.1.1.5 | Serratia_sp_FGI94__.RAST.CDS.160 | -
Lysophospholipase L2 (2-acylglycerophosphoglycerol, n-C16:0) | 2-Acyl-sn-glycero-3-phosphoglycerol (n-C16:0) + H2O => Glycerophosphoglycerol + H+ + Hexadecanoate (n-C16:0) | cytosol | 3.1.1.5 | Serratia_sp_FGI94__.RAST.CDS.160 | -
Lysophospholipase L2 (2-acylglycerophosphoglycerol, n-C16:1) | 2-Acyl-sn-glycero-3-phosphoglycerol (n-C16:1) + H2O => Glycerophosphoglycerol + H+ + Hexadecenoate (n-C16:1) | cytosol | 3.1.1.5 | Serratia_sp_FGI94__.RAST.CDS.160 | -
Lysophospholipase L2 (2-acylglycerophosphoglycerol, n-C18:0) | 2-Acyl-sn-glycero-3-phosphoglycerol (n-C18:0) + H2O => Glycerophosphoglycerol + H+ + octadecanoate (n-C18:0) | cytosol | 3.1.1.5 | Serratia_sp_FGI94__.RAST.CDS.160 | -
Lysophospholipase L2 (2-acylglycerophosphoglycerol, n-C18:1) | 2-Acyl-sn-glycero-3-phosphoglycerol (n-C18:1) + H2O => Glycerophosphoglycerol + H+ + octadecenoate (n-C18:1) | cytosol | 3.1.1.5 | Serratia_sp_FGI94__.RAST.CDS.160 | -

Subsystem: Glycerophospholipid metabolism